Pathway: Degradation of aromatic compounds - Ferroglobus placidus
KEGG pathway fpl01220
Organism: Ferroglobus placidus (Prokaryotes > Archaea > Methanobacteriota > Ferroglobus)
Genes are placed on KEGG's reference pathway by orthology. The organism may not use every step.
Class: Pathway map

Benzoyl-CoA degradation, benzoyl-CoA => 3-hydroxypimeloyl-CoA (module M00541, partly present)
1. Benzoyl-CoA => Cyclohexa-1,5-diene-1-carbonyl-CoA. Benzoyl-CoA + Reduced ferredoxin + 2 ATP + 2 H2O <=> Cyclohexa-1,5-diene-1-carbonyl-CoA + Oxidized ferredoxin + 2 Orthophosphate + 2 ADP (R02451, EC 1.3.7.8). Catalysed by benzoyl-CoA reductase subunit C: Ferp_1184; benzoyl-CoA reductase subunit B: Ferp_1185; benzoyl-CoA reductase subunit A: Ferp_1187; benzoyl-CoA reductase subunit D: Ferp_1186.
2. Cyclohexa-1,5-diene-1-carbonyl-CoA => 6-Hydroxycyclohex-1-ene-1-carbonyl-CoA. Cyclohexa-1,5-diene-1-carbonyl-CoA + H2O <=> 6-Hydroxycyclohex-1-ene-1-carbonyl-CoA (R05597, EC 4.2.1.100). Catalysed by cyclohexa-1,5-dienecarbonyl-CoA hydratase: Ferp_1031.
3. 6-Hydroxycyclohex-1-ene-1-carbonyl-CoA => 6-Oxocyclohex-1-ene-1-carbonyl-CoA. Reaction R05581. No gene is listed for this step.
4. 6-Oxocyclohex-1-ene-1-carbonyl-CoA => 3-Hydroxypimeloyl-CoA. Reaction R05594. No gene is listed for this step.

Further reactions
2-Hydroxymuconate <=> gamma-Oxalocrotonate (R03966, EC 5.3.2.6). Catalysed by 4-oxalocrotonate tautomerase: Ferp_1001.
2-Hydroxy-5-methyl-cis,cis-muconate <=> 2-Oxo-5-methyl-cis-muconate (R05389, EC 5.3.2.6). Catalysed by 4-oxalocrotonate tautomerase: Ferp_1001.
2-Oxo-2,3-dihydrofuran-5-acetate => 3-Oxoadipate. 2-Oxo-2,3-dihydrofuran-5-acetate + H2O <=> 3-Oxoadipate (R02991, EC 3.1.1.24). Catalysed by 3-oxoadipate enol-lactonase: Ferp_0905.
2-Hydroxycyclohexane-1-carbonyl-CoA => 2-Oxocyclohexane-1-carbonyl-CoA. 2-Hydroxycyclohexane-1-carbonyl-CoA + NAD+ <=> 2-Oxocyclohexane-1-carbonyl-CoA + NADH + H+ (R05582, EC 1.1.1.-). Catalysed by 2-hydroxycyclohexanecarboxyl-CoA dehydrogenase: Ferp_1233.
2-Oxocyclohexane-1-carbonyl-CoA => Pimeloyl-CoA. 2-Oxocyclohexane-1-carbonyl-CoA + H2O <=> Pimeloyl-CoA (R05592, EC 3.1.2.-). Catalysed by 2-ketocyclohexanecarboxyl-CoA hydrolase: Ferp_1040.
Phenol => 4-Hydroxybenzoate. 4-Hydroxybenzoate <=> Phenol + CO2 (R01238, EC 4.1.1.61). Catalysed by flavin prenyltransferase: Ferp_0092.
